Pathway: Metabolic pathways - Achromobacter sp. JD417 (part 5 of 5)
KEGG pathway achj01100
Organism: Achromobacter sp. JD417 (Prokaryotes > Bacteria > Betaproteobacteria > Achromobacter)
Derived from the reference map by orthology, which does not show that the pathway is active here.
Only part of this genome's gene assignments is listed here.

Further reactions
  Thiamin diphosphate <=> Thiamin triphosphate. Thiamin diphosphate + ADP <=> Thiamin triphosphate + AMP (R11319, EC 2.7.4.3). Catalysed by adenylate kinase: adk.
  1-Phosphatidyl-D-myo-inositol <=> Inositol 1-phosphate. 1-Phosphatidyl-D-myo-inositol + H2O <=> Inositol 1-phosphate + 1,2-Diacyl-sn-glycerol (R03332, EC 3.1.4.3). Catalysed by phospholipase C: LN047_08480.
  2-Polyprenyl-6-methoxy-1,4-benzoquinone <=> 2-Polyprenyl-3-methyl-6-methoxy-1,4-benzoquinone. 2-Polyprenyl-6-methoxy-1,4-benzoquinone + S-Adenosyl-L-methionine <=> 2-Polyprenyl-3-methyl-6-methoxy-1,4-benzoquinone + S-Adenosyl-L-homocysteine (R08774). Catalysed by demethylmenaquinone methyltransferase / 2-methoxy-6-polyprenyl-1,4-benzoquinol methylase: ubiE.
  Links Ubiquinol and Ubiquinone. 2 Ubiquinol + Oxygen + 4 H+ <=> 2 Ubiquinone + 2 H2O + 4 H+ (R11325, EC 7.1.1.7). Catalysed by cytochrome bd ubiquinol oxidase subunit I: LN047_05000.
  Links Ubiquinol and Ubiquinone. 2 Ubiquinol + Oxygen + 8 H+ <=> 2 Ubiquinone + 2 H2O + 8 H+ (R11335, EC 7.1.1.3). Catalysed by cytochrome o ubiquinol oxidase subunit I: cyoB (LN047_22590), cyoB (LN047_22890).
  meso-2,6-Diaminoheptanedioate <=> UDP-N-acetylmuramoyl-L-alanyl-gamma-D-glutamyl-meso-2,6-diaminopimelate. ATP + UDP-N-acetylmuramoyl-L-alanyl-D-glutamate + meso-2,6-Diaminoheptanedioate <=> ADP + Orthophosphate + UDP-N-acetylmuramoyl-L-alanyl-gamma-D-glutamyl-meso-2,6-diaminopimelate (R02788, EC 6.3.2.13). Catalysed by MurE/MurF fusion protein: murF (LN047_03720).
  UDP-N-acetylmuramoyl-L-alanyl-gamma-D-glutamyl-meso-2,6-diaminopimelate <=> UDP-N-acetylmuramoyl-L-alanyl-D-glutamyl-6-carboxy-L-lysyl-D-alanyl-D-alanine. ATP + UDP-N-acetylmuramoyl-L-alanyl-gamma-D-glutamyl-meso-2,6-diaminopimelate + D-Alanyl-D-alanine <=> ADP + Orthophosphate + UDP-N-acetylmuramoyl-L-alanyl-D-glutamyl-6-carboxy-L-lysyl-D-alanyl-D-alanine (R04617, EC 6.3.2.10). Catalysed by MurE/MurF fusion protein: murF.
  UDP-N-acetylmuramoyl-L-alanyl-D-glutamyl-6-carboxy-L-lysyl-D-alanyl-D-alanine <=> Undecaprenyl-diphospho-N-acetylmuramoyl-L-alanyl-D-glutamyl-meso-2,6-diaminopimeloyl-D-alanyl-D-alanine. UDP-N-acetylmuramoyl-L-alanyl-D-glutamyl-6-carboxy-L-lysyl-D-alanyl-D-alanine + di-trans,poly-cis-Undecaprenyl phosphate <=> UMP + Undecaprenyl-diphospho-N-acetylmuramoyl-L-alanyl-D-glutamyl-meso-2,6-diaminopimeloyl-D-alanyl-D-alanine (R05630, EC 2.7.8.13). Catalysed by phospho-N-acetylmuramoyl-pentapeptide-transferase: mraY (LN047_03725).
  Undecaprenyl-diphospho-N-acetylmuramoyl-L-alanyl-D-glutamyl-meso-2,6-diaminopimeloyl-D-alanyl-D-alanine <=> Undecaprenyl-diphospho-N-acetylmuramoyl-(N-acetylglucosamine)-L-alanyl-D-glutamyl-meso-2,6-diaminopimeloyl-D-alanyl-D-alanine. Undecaprenyl-diphospho-N-acetylmuramoyl-L-alanyl-D-glutamyl-meso-2,6-diaminopimeloyl-D-alanyl-D-alanine + UDP-N-acetyl-alpha-D-glucosamine <=> Undecaprenyl-diphospho-N-acetylmuramoyl-(N-acetylglucosamine)-L-alanyl-D-glutamyl-meso-2,6-diaminopimeloyl-D-alanyl-D-alanine + UDP (R05032, EC 2.4.1.227). Catalysed by UDP-N-acetylglucosamine--N-acetylmuramyl-(pentapeptide) pyrophosphoryl-undecaprenol N-acetylglucosamine transferase: murG (LN047_03740).
  D-Glucarate <=> 5-Dehydro-4-deoxy-D-glucarate. D-Glucarate <=> 5-Dehydro-4-deoxy-D-glucarate + H2O (R02752, EC 4.2.1.40). Catalysed by glucarate dehydratase: gudD (LN047_18350).
  5-Dehydro-4-deoxy-D-glucarate <=> 2,5-Dioxopentanoate. 5-Dehydro-4-deoxy-D-glucarate <=> 2,5-Dioxopentanoate + H2O + CO2 (R02279, EC 4.2.1.41). Catalysed by 5-dehydro-4-deoxyglucarate dehydratase: kdgD (LN047_15045), kdgD (LN047_15070).
  5-Dehydro-4-deoxy-D-glucarate <=> 2-Hydroxy-3-oxopropanoate. 5-Dehydro-4-deoxy-D-glucarate <=> Pyruvate + 2-Hydroxy-3-oxopropanoate (R02754, EC 4.1.2.20). Catalysed by 2-dehydro-3-deoxyglucarate aldolase: garL.
  D-Glucarate <=> 2-Dehydro-3-deoxy-D-glucarate. D-Glucarate <=> 2-Dehydro-3-deoxy-D-glucarate + H2O (R08056, EC 4.2.1.40). Catalysed by glucarate dehydratase: gudD.
  cis-1,2-Dihydroxy-4-methylcyclohexa-3,5-diene-1-carboxylate <=> 4-Methylcatechol. cis-1,2-Dihydroxy-4-methylcyclohexa-3,5-diene-1-carboxylate + NADP+ <=> 4-Methylcatechol + CO2 + NADPH + H+ (R05293, EC 1.3.1.67). Catalysed by dihydroxycyclohexadiene carboxylate dehydrogenase: LN047_23250.
  (Indol-3-yl)acetamide <=> Indole-3-acetate. (Indol-3-yl)acetamide + H2O <=> Indole-3-acetate + Ammonia (R03096, EC 3.5.1.4, 3.5.1.-). Catalysed by amidase: LN047_14090, LN047_25205; indoleacetamide hydrolase: iaaH (LN047_02510).
  Phenylacetyl-CoA <=> Phenylacetic acid. Phenylacetyl-CoA + H2O <=> Phenylacetic acid + CoA (R09840, EC 3.1.2.-). Catalysed by acyl-CoA thioesterase: paaI (LN047_07505).
  L-Formylkynurenine <=> Formylanthranilate. L-Formylkynurenine + H2O <=> Formylanthranilate + L-Alanine (R03936, EC 3.7.1.3). Catalysed by kynureninase: kynU.
  Formylanthranilate <=> Anthranilate. Formylanthranilate + H2O <=> Formate + Anthranilate (R00988, EC 3.5.1.9). Catalysed by arylformamidase: kynB.
  Anthranilate <=> L-Kynurenine. L-Kynurenine + H2O <=> Anthranilate + L-Alanine (R00987, EC 3.7.1.3). Catalysed by kynureninase: kynU.
  Nicotinate D-ribonucleotide <=> Nicotinate. Nicotinate D-ribonucleotide + Diphosphate + ADP + Orthophosphate <=> Nicotinate + 5-Phospho-alpha-D-ribose 1-diphosphate + ATP + H2O + H+ (R01724, EC 6.3.4.21). Catalysed by nicotinate phosphoribosyltransferase: pncB (LN047_06365).
  Nicotinate D-ribonucleotide <=> Deamino-NAD+. Deamino-NAD+ + H2O <=> AMP + Nicotinate D-ribonucleotide (R03004, EC 3.6.1.22). Catalysed by NAD+ diphosphatase: nudC (LN047_12845).
  Nicotinate D-ribonucleotide <=> Nicotinate D-ribonucleoside. Nicotinate D-ribonucleotide + H2O <=> Nicotinate D-ribonucleoside + Orthophosphate (R03346, EC 3.1.3.5). Catalysed by 5'/3'-nucleotidase: surE.
  dGDP <=> dGTP. dGTP + Pyruvate <=> dGDP + Phosphoenolpyruvate (R01858, EC 2.7.1.40). Catalysed by pyruvate kinase: pyk.
  dGDP <=> dGMP. ATP + dGMP <=> ADP + dGDP (R02090, EC 2.7.4.8). Catalysed by guanylate kinase: gmk.
  dCDP <=> dCMP. ATP + dCMP <=> ADP + dCDP (R01665, EC 2.7.4.25). Catalysed by CMP/dCMP kinase: cmk.
  L-Alanine <=> D-Alanine (R00401, EC 5.1.1.1). Catalysed by alanine racemase: alr (LN047_17020).
  Formate <=> CO2. Formate + NAD+ <=> H+ + CO2 + NADH (R00519, EC 1.17.1.9). Catalysed by formate dehydrogenase major subunit: fdnG (LN047_01765), fdhF (LN047_22220).
  L-Citrulline <=> L-Arginine. L-Arginine + H2O <=> L-Citrulline + Ammonia (R00552, EC 3.5.3.6). Catalysed by arginine deiminase: arcA (LN047_18890).
  4-Guanidinobutanamide <=> 4-Guanidinobutanoate. 4-Guanidinobutanamide + H2O <=> 4-Guanidinobutanoate + Ammonia (R03180, EC 3.5.1.4). Catalysed by amidase: LN047_14090, LN047_25205.
  L-Arginine <=> Octopine. Octopine + H2O + Acceptor <=> L-Arginine + Pyruvate + Reduced acceptor (R12707). Catalysed by octopine oxidase subunit B: LN047_00200.
  Indole <=> L-Tryptophan. L-Serine + Indole <=> L-Tryptophan + H2O (R00674, EC 4.2.1.20). Catalysed by tryptophan synthase alpha chain: trpA.
  Pyridoxal phosphate <=> Pyridoxamine phosphate. Pyridoxamine phosphate + H2O + Oxygen <=> Pyridoxal phosphate + Ammonia + Hydrogen peroxide (R00277, EC 1.4.3.5). Catalysed by pyridoxamine 5'-phosphate oxidase: pdxH.
  Pyridoxamine phosphate <=> Pyridoxamine. ATP + Pyridoxamine <=> ADP + Pyridoxamine phosphate (R02493, EC 2.7.1.35). Catalysed by pyridoxine kinase: pdxK.
  Thymidine <=> dTMP. dTMP + H2O <=> Thymidine + Orthophosphate (R01569, EC 3.1.3.5). Catalysed by 5'/3'-nucleotidase: surE.
  7,8-Diaminononanoate <=> 8-Amino-7-(carboxyamino)nonanoate. 7,8-Diaminononanoate + CO2 <=> 8-Amino-7-(carboxyamino)nonanoate (R12933, EC 6.3.3.3). Catalysed by dethiobiotin synthetase: bioD.
  Urea-1-carboxylate <=> CO2. Urea-1-carboxylate + H2O <=> 2 CO2 + 2 Ammonia (R00005, EC 3.5.1.54). Catalysed by allophanate hydrolase: atzF (LN047_22380).
  Starch <=> Dextrin. Starch <=> Dextrin + Maltose (R02112, EC 3.2.1.1). Catalysed by maltose alpha-D-glucosyltransferase / alpha-amylase: treS (LN047_13415).
  Maltodextrin <=> Maltose. Maltodextrin + H2O <=> Maltose (R11262, EC 3.2.1.1). Catalysed by maltose alpha-D-glucosyltransferase / alpha-amylase: treS.
  Maltose <=> alpha,alpha-Trehalose (R01557, EC 5.4.99.16). Catalysed by maltose alpha-D-glucosyltransferase / alpha-amylase: treS.
  Maltose <=> D-Glucose. Amylose + n D-Glucose <=> n Maltose (R05196, EC 2.4.1.25). Catalysed by 4-alpha-glucanotransferase: malQ.
  O-Acetyl-L-serine <=> S-Sulfo-L-cysteine. O-Acetyl-L-serine + Thiosulfate <=> S-Sulfo-L-cysteine + Acetate (R03132, EC 2.5.1.144). Catalysed by S-sulfo-L-cysteine synthase (O-acetyl-L-serine-dependent): cysM (LN047_07340).
  2-Hydroxyhepta-2,4-dienedioate <=> 2,4-Dihydroxyhept-2-enedioate. 2-Hydroxyhepta-2,4-dienedioate + H2O <=> 2,4-Dihydroxyhept-2-enedioate (R06897, EC 4.2.1.-). Catalysed by 2-oxo-hept-3-ene-1,7-dioate hydratase: hpaH (LN047_15865).
  2-Oxohept-3-enedioate <=> 2,4-Dihydroxyhept-2-enedioate. 2-Oxohept-3-enedioate + H2O <=> 2,4-Dihydroxyhept-2-enedioate (R04132, EC 4.2.1.-). Catalysed by 2-oxo-hept-3-ene-1,7-dioate hydratase: hpaH.
  S-Formylglutathione <=> Formate. S-Formylglutathione + H2O <=> Formate + Glutathione (R00527, EC 3.1.2.12). Catalysed by S-formylglutathione hydrolase: fghA (LN047_01010).
  Propanoate <=> Propanoyl-CoA. ATP + Propanoate + CoA <=> ADP + Orthophosphate + Propanoyl-CoA (R00920, EC 6.2.1.13). Catalysed by acetate---CoA ligase (ADP-forming): LN047_23960, LN047_25175.
  Propanoate <=> Propanoyl-CoA. ATP + Propanoate + CoA <=> AMP + Diphosphate + Propanoyl-CoA (R00925, EC 6.2.1.17). Catalysed by propionyl-CoA synthetase: LN047_06655.
  Putrescine <=> N-Acetylputrescine. Acetyl-CoA + Putrescine <=> CoA + N-Acetylputrescine (R01154, EC 2.3.1.57). Catalysed by diamine N-acetyltransferase: speG (LN047_10600).
  5-Hydroxy-N-formylkynurenine <=> 5-Hydroxykynurenine. 5-Hydroxy-N-formylkynurenine + H2O <=> 5-Hydroxykynurenine + Formate (R04911, EC 3.5.1.9). Catalysed by arylformamidase: kynB.
  N-Methylhydantoin <=> N-Carbamoylsarcosine. ATP + N-Methylhydantoin + 2 H2O <=> ADP + Orthophosphate + N-Carbamoylsarcosine (R03187, EC 3.5.2.14). Catalysed by N-methylhydantoinase A: LN047_10880, LN047_24085; N-methylhydantoinase B: LN047_03965.
  L-Glutamate 5-semialdehyde <=> L-Glutamate. L-Glutamate 5-semialdehyde + NAD+ + H2O <=> L-Glutamate + NADH + H+ (R00245, EC 1.2.1.88). Catalysed by RHH-type transcriptional regulator, proline utilization regulon repressor / proline dehydrogenase / delta 1-pyrroline-5-carboxylate dehydrogenase: putA.
  Parapyruvate <=> Pyruvate. Parapyruvate <=> 2 Pyruvate (R00008, EC 4.1.3.17). Catalysed by 4-hydroxy-4-methyl-2-oxoglutarate aldolase: LN047_25575.
  sn-Glycerol 3-phosphate <=> Glycerol. ATP + Glycerol <=> ADP + sn-Glycerol 3-phosphate (R00847, EC 2.7.1.30). Catalysed by glycerol kinase: glpK (LN047_02555).
  sn-Glycerol 3-phosphate <=> 1-Acyl-sn-glycerol 3-phosphate. Acyl phosphate + sn-Glycerol 3-phosphate <=> 1-Acyl-sn-glycerol 3-phosphate + Orthophosphate (R12241, EC 2.3.1.275). Catalysed by acyl phosphate:glycerol-3-phosphate acyltransferase: plsY (LN047_12680).
  1,2-Diacyl-sn-glycerol <=> Phosphatidate. ATP + 1,2-Diacyl-sn-glycerol <=> ADP + Phosphatidate (R02240, EC 2.7.1.107). Catalysed by diacylglycerol kinase (ATP): LN047_24170.
  CDP-diacylglycerol <=> Phosphatidylglycerophosphate. CDP-diacylglycerol + sn-Glycerol 3-phosphate <=> CMP + Phosphatidylglycerophosphate (R01801, EC 2.7.8.5). Catalysed by CDP-diacylglycerol---glycerol-3-phosphate 3-phosphatidyltransferase: pgsA (LN047_17690).
  Phosphatidylglycerophosphate <=> Phosphatidylglycerol. Phosphatidylglycerophosphate + H2O <=> Phosphatidylglycerol + Orthophosphate (R02029, EC 3.1.3.27). Catalysed by phosphatidylglycerophosphatase A: LN047_24190.
  D-Glucose 6-phosphate <=> D-Fructose 6-phosphate (R00771, EC 5.3.1.9). Catalysed by glucose-6-phosphate isomerase: pgi.
  Cys-Gly <=> Glycine + L-Cysteine. Cys-Gly + H2O <=> L-Cysteine + Glycine (R00899, EC 3.4.11.2). Catalysed by aminopeptidase N: pepN (LN047_08055).
  R-S-Cysteinylglycine <=> S-Substituted L-cysteine. R-S-Cysteinylglycine + H2O <=> S-Substituted L-cysteine + Glycine (R04951, EC 3.4.11.2). Catalysed by aminopeptidase N: pepN.
  Glutathione disulfide <=> Glutathione. 2 Glutathione + NADP+ <=> Glutathione disulfide + NADPH + H+ (R00115, EC 1.8.1.7). Catalysed by glutathione reductase (NADPH): gorA (LN047_10035).
  Tetrathionate <=> Thiosulfate. Tetrathionate + 2 e- <=> 2 Thiosulfate (R10150). Catalysed by tetrathionate reductase subunit A: ttrA (LN047_10220); tetrathionate reductase subunit C: nrfD (LN047_10215).
  Peptide <=> L-Proline. Peptide + H2O <=> L-Proline + Peptide (R00135, EC 3.4.11.5). Catalysed by proline iminopeptidase: pip (LN047_25340).
  (R,R)-Tartaric acid <=> Oxaloacetate. (R,R)-Tartaric acid <=> Oxaloacetate + H2O (R00339, EC 4.2.1.32). Catalysed by L(+)-tartrate dehydratase beta subunit: LN047_23435.
  4-Carboxy-4-hydroxy-2-oxoadipate <=> Oxaloacetate. 4-Carboxy-4-hydroxy-2-oxoadipate <=> Oxaloacetate + Pyruvate (R00350, EC 4.1.3.17). Catalysed by 4-hydroxy-4-methyl-2-oxoglutarate aldolase: LN047_25575.
  L-Asparagine <=> L-Aspartate. L-Asparagine + H2O <=> L-Aspartate + Ammonia (R00485, EC 3.5.1.1). Catalysed by L-asparaginase: LN047_28425.
  L-Asparagine <=> L-Aspartate. ATP + L-Aspartate + L-Glutamine + H2O <=> AMP + Diphosphate + L-Asparagine + L-Glutamate (R00578, EC 6.3.5.4). Catalysed by asparagine synthase (glutamine-hydrolysing): asnB (LN047_24470).
  ITP <=> IMP. ITP + H2O <=> IMP + Diphosphate (R00720, EC 3.6.1.66). Catalysed by XTP/dITP diphosphohydrolase: rdgB.
  ITP <=> IDP. ATP + IDP <=> ADP + ITP (R00722, EC 2.7.4.6). Catalysed by nucleoside-diphosphate kinase: ndk.
  Acyl-[acyl-carrier protein] <=> trans-2,3-Dehydroacyl-[acyl-carrier protein]. Acyl-[acyl-carrier protein] + NADP+ <=> trans-2,3-Dehydroacyl-[acyl-carrier protein] + NADPH + H+ (R01404, EC 1.3.1.10). Catalysed by enoyl-[acyl-carrier protein] reductase I: fabI.
  Deoxycytidine <=> dCMP. dCMP + H2O <=> Deoxycytidine + Orthophosphate (R01664, EC 3.1.3.5). Catalysed by 5'/3'-nucleotidase: surE.
  Pyridoxal <=> Pyridoxamine. Pyridoxamine + H2O + Oxygen <=> Pyridoxal + Ammonia + Hydrogen peroxide (R01710, EC 1.4.3.5). Catalysed by pyridoxamine 5'-phosphate oxidase: pdxH.
  Pyridoxal <=> Pyridoxine. Pyridoxine + Oxygen <=> Pyridoxal + Hydrogen peroxide (R01711, EC 1.4.3.5). Catalysed by pyridoxamine 5'-phosphate oxidase: pdxH.
  (R)-S-Lactoylglutathione <=> (R)-Lactate. (R)-S-Lactoylglutathione + H2O <=> Glutathione + (R)-Lactate (R01736, EC 3.1.2.6). Catalysed by hydroxyacylglutathione hydrolase: gloB (LN047_03280).
  2-Keto-D-gluconic acid <=> D-Gluconic acid. D-Gluconic acid + FAD <=> 2-Keto-D-gluconic acid + FADH2 (R01741, EC 1.1.99.3). Catalysed by gluconate 2-dehydrogenase gamma chain: LN047_13500.
  O-Acetyl-L-homoserine <=> L-Homoserine. Acetyl-CoA + L-Homoserine <=> CoA + O-Acetyl-L-homoserine (R01776, EC 2.3.1.31). Catalysed by homoserine O-acetyltransferase/O-succinyltransferase: LN047_02345.
  Nicotinamide-beta-riboside <=> Nicotinamide D-ribonucleotide. Nicotinamide D-ribonucleotide + H2O <=> Nicotinamide-beta-riboside + Orthophosphate (R02323, EC 3.1.3.5). Catalysed by 5'/3'-nucleotidase: surE.
  Nicotinamide D-ribonucleotide <=> NAD+. NAD+ + H2O <=> AMP + Nicotinamide D-ribonucleotide (R00103, EC 3.6.1.22). Catalysed by NAD+ diphosphatase: nudC.
  Nicotinamide D-ribonucleotide <=> NAD+. ATP + Nicotinamide D-ribonucleotide <=> Diphosphate + NAD+ (R00137, EC 2.7.7.18). Catalysed by nicotinate-nucleotide adenylyltransferase: nadD.
  Nicotinamide D-ribonucleotide <=> Nicotinamide. Nicotinamide D-ribonucleotide + Diphosphate <=> Nicotinamide + 5-Phospho-alpha-D-ribose 1-diphosphate (R01271, EC 2.4.2.12). Catalysed by nicotinamide phosphoribosyltransferase: LN047_22910.
  Deoxyuridine <=> dUMP. dUMP + H2O <=> Deoxyuridine + Orthophosphate (R02102, EC 3.1.3.5). Catalysed by 5'/3'-nucleotidase: surE.
  (R)-Lactaldehyde <=> Methylglyoxal. (R)-Lactaldehyde + NAD+ <=> Methylglyoxal + NADH + H+ (R02527, EC 1.1.1.79). Catalysed by glyoxylate/hydroxypyruvate reductase: LN047_10565.
  (R)-S-Lactoylglutathione <=> Methylglyoxal. (R)-S-Lactoylglutathione <=> Glutathione + Methylglyoxal (R02530, EC 4.4.1.5). Catalysed by lactoylglutathione lyase: gloA (LN047_04495).
  beta-D-Fructose 6-phosphate <=> alpha-D-Glucose 6-phosphate. alpha-D-Glucose 6-phosphate <=> beta-D-Fructose 6-phosphate (R02740, EC 5.3.1.9). Catalysed by glucose-6-phosphate isomerase: pgi.
  3-Oxoacyl-[acyl-carrier protein] <=> (3R)-3-Hydroxyacyl-[acyl-carrier protein]. (3R)-3-Hydroxyacyl-[acyl-carrier protein] + NADP+ <=> 3-Oxoacyl-[acyl-carrier protein] + NADPH + H+ (R02767, EC 1.1.1.100). Catalysed by 3-oxoacyl-[acyl-carrier protein] reductase: LN047_03810, fabG.
  (3R)-3-Hydroxyacyl-[acyl-carrier protein] <=> trans-2,3-Dehydroacyl-[acyl-carrier protein]. (3R)-3-Hydroxyacyl-[acyl-carrier protein] <=> trans-2,3-Dehydroacyl-[acyl-carrier protein] + H2O (R10208, EC 4.2.1.59). Catalysed by 3-hydroxyacyl-[acyl-carrier-protein] dehydratase: fabZ.
  UDP-N-acetylmuramoyl-L-alanine <=> UDP-N-acetylmuramoyl-L-alanyl-D-glutamate. ATP + UDP-N-acetylmuramoyl-L-alanine + D-Glutamate <=> ADP + Orthophosphate + UDP-N-acetylmuramoyl-L-alanyl-D-glutamate (R02783, EC 6.3.2.9). Catalysed by UDP-N-acetylmuramoylalanine--D-glutamate ligase: murD (LN047_03730).
  UDPMurNAc(oyl-L-Ala-D-gamma-Glu-L-Lys-D-Ala-D-Ala) <=> MurAc(oyl-L-Ala-D-gamma-Glu-L-Lys-D-Ala-D-Ala)-diphospho-undecaprenol. UDPMurNAc(oyl-L-Ala-D-gamma-Glu-L-Lys-D-Ala-D-Ala) + di-trans,poly-cis-Undecaprenyl phosphate <=> UMP + MurAc(oyl-L-Ala-D-gamma-Glu-L-Lys-D-Ala-D-Ala)-diphospho-undecaprenol (R05629, EC 2.7.8.13). Catalysed by phospho-N-acetylmuramoyl-pentapeptide-transferase: mraY.
  MurAc(oyl-L-Ala-D-gamma-Glu-L-Lys-D-Ala-D-Ala)-diphospho-undecaprenol <=> Undecaprenyl-diphospho-N-acetylmuramoyl-(N-acetylglucosamine)-L-alanyl-gamma-D-glutamyl-L-lysyl-D-alanyl-D-alanine. MurAc(oyl-L-Ala-D-gamma-Glu-L-Lys-D-Ala-D-Ala)-diphospho-undecaprenol + UDP-N-acetyl-alpha-D-glucosamine <=> Undecaprenyl-diphospho-N-acetylmuramoyl-(N-acetylglucosamine)-L-alanyl-gamma-D-glutamyl-L-lysyl-D-alanyl-D-alanine + UDP (R05662, EC 2.4.1.227). Catalysed by UDP-N-acetylglucosamine--N-acetylmuramyl-(pentapeptide) pyrophosphoryl-undecaprenol N-acetylglucosamine transferase: murG.
  XTP <=> Xanthosine 5'-phosphate. XTP + H2O <=> Xanthosine 5'-phosphate + Diphosphate (R02720, EC 3.6.1.66). Catalysed by XTP/dITP diphosphohydrolase: rdgB.
  UDP-N-acetylmuramoyl-L-alanine <=> UDP-N-acetylmuramate. ATP + UDP-N-acetylmuramate + L-Alanine <=> ADP + Orthophosphate + UDP-N-acetylmuramoyl-L-alanine (R03193, EC 6.3.2.8). Catalysed by UDP-N-acetylmuramate--alanine ligase: murC (LN047_03745).
  3'-AMP <=> Adenosine. 3'-AMP + H2O <=> Adenosine + Orthophosphate (R01562, EC 3.1.3.6). Catalysed by 5'/3'-nucleotidase: surE.
  3'-UMP <=> Uridine. 3'-UMP + H2O <=> Uridine + Orthophosphate (R01877, EC 3.1.3.6). Catalysed by 5'/3'-nucleotidase: surE.
  Cyanate <=> Carbamate. Cyanate + H+ + HCO3- <=> CO2 + Carbamate (R03546, EC 4.2.1.104). Catalysed by cyanate lyase: cynS (LN047_19335).
  Carbamate <=> Carbamoyl phosphate. ATP + Carbamate <=> ADP + Carbamoyl phosphate (R01395, EC 6.3.5.5). Catalysed by carbamoyl-phosphate synthase large subunit: carB; carbamoyl-phosphate synthase small subunit: carA.
  Hydrogen selenide <=> Selenophosphoric acid. ATP + Hydrogen selenide + H2O <=> AMP + Selenophosphoric acid + Orthophosphate (R03595, EC 2.7.9.3). Catalysed by selenide, water dikinase: selD (LN047_01810).
  Selenophosphoric acid <=> L-Selenocysteinyl-tRNA(Sec). L-Seryl-tRNA(Sec) + Selenophosphoric acid <=> L-Selenocysteinyl-tRNA(Sec) + Orthophosphate (R08219, EC 2.9.1.1). Catalysed by L-seryl-tRNA(Ser) seleniumtransferase: selA (LN047_01785).
  Glutaminyl-tRNA <=> L-Glutamyl-tRNA(Gln). Glutaminyl-tRNA + L-Glutamate + Orthophosphate + ADP <=> L-Glutamyl-tRNA(Gln) + L-Glutamine + ATP + H2O (R03905, EC 6.3.5.7). Catalysed by aspartyl-tRNA(Asn)/glutamyl-tRNA(Gln) amidotransferase subunit A: LN047_27475; aspartyl-tRNA(Asn)/glutamyl-tRNA(Gln) amidotransferase subunit B: gatB (LN047_27105); aspartyl-tRNA(Asn)/glutamyl-tRNA(Gln) amidotransferase subunit C: gatC (LN047_27095).
  3'-CMP <=> Cytidine. 3'-CMP + H2O <=> Cytidine + Orthophosphate (R02370, EC 3.1.3.6). Catalysed by 5'/3'-nucleotidase: surE.
  2-Hydroxyglutarate <=> 2-Hydroxyglutaryl-CoA. Acetyl-CoA + 2-Hydroxyglutarate <=> Acetate + 2-Hydroxyglutaryl-CoA (R04000, EC 2.8.3.12). Catalysed by glutaconate CoA-transferase, subunit B: LN047_18420.
  2-Methylbut-2-enoyl-CoA <=> (S)-2-Methylbutanoyl-CoA. (S)-2-Methylbutanoyl-CoA + Acceptor <=> 2-Methylbut-2-enoyl-CoA + Reduced acceptor (R03172, EC 1.3.8.7). Catalysed by acyl-CoA dehydrogenase: LN047_02725.
  O-1-Alk-1-enyl-2-acyl-sn-glycero-3-phosphoethanolamine <=> 1-Alkenyl-2-acylglycerol. O-1-Alk-1-enyl-2-acyl-sn-glycero-3-phosphoethanolamine + H2O <=> 1-Alkenyl-2-acylglycerol + Ethanolamine phosphate (R07381, EC 3.1.4.3). Catalysed by phospholipase C: LN047_08480.
  4-Carboxy-4-hydroxy-2-oxoadipate <=> (1E)-4-Oxobut-1-ene-1,2,4-tricarboxylate. 4-Carboxy-4-hydroxy-2-oxoadipate <=> (1E)-4-Oxobut-1-ene-1,2,4-tricarboxylate + H2O (R04478, EC 4.2.1.83). Catalysed by 4-oxalomesaconate hydratase: LN047_19160, LN047_25580.
  L-Selenocystathionine <=> Selenohomocysteine. L-Selenocystathionine + H2O <=> Selenohomocysteine + Ammonia + Pyruvate (R04941, EC 4.4.1.13). Catalysed by cysteine-S-conjugate beta-lyase: metC.
  Selenohomocysteine <=> L-Selenomethionine. Selenohomocysteine + 5-Methyltetrahydropteroyltri-L-glutamate <=> L-Selenomethionine + Tetrahydropteroyltri-L-glutamate (R09365, EC 2.1.1.13). Catalysed by 5-methyltetrahydrofolate--homocysteine methyltransferase: metH.
  L-Selenomethionine <=> Selenomethionyl-tRNA(Met). ATP + L-Selenomethionine + tRNA(Met) <=> AMP + Diphosphate + Selenomethionyl-tRNA(Met) (R04773, EC 6.1.1.10). Catalysed by methionyl-tRNA synthetase: metG (LN047_24660).
  Guanosine 3'-phosphate <=> Guanosine. Guanosine 3'-phosphate + H2O <=> Guanosine + Orthophosphate (R02148, EC 3.1.3.6). Catalysed by 5'/3'-nucleotidase: surE.
  cis-2-Chloro-4-carboxymethylenebut-2-en-1,4-olide <=> 2-Chloromaleylacetate. cis-2-Chloro-4-carboxymethylenebut-2-en-1,4-olide + H2O <=> 2-Chloromaleylacetate (R05511, EC 3.1.1.45). Catalysed by carboxymethylenebutenolidase: LN047_07670, LN047_22160.
  D-Galactarate <=> 5-Dehydro-4-deoxy-D-glucarate. D-Galactarate <=> 5-Dehydro-4-deoxy-D-glucarate + H2O (R05608, EC 4.2.1.42). Catalysed by galactarate dehydratase: garD (LN047_15075).
  5-Fluorocyclohexadiene-cis,cis-1,2-diol-1-carboxylate <=> 4-Fluorocatechol. 5-Fluorocyclohexadiene-cis,cis-1,2-diol-1-carboxylate + NAD+ <=> 4-Fluorocatechol + NADH + CO2 + H+ (R08112, EC 1.3.1.25). Catalysed by dihydroxycyclohexadiene carboxylate dehydrogenase: LN047_23250.
  4-Fluorocatechol <=> 3-Fluoro-cis,cis-muconate. 4-Fluorocatechol + Oxygen <=> 3-Fluoro-cis,cis-muconate (R08115, EC 1.13.11.1). Catalysed by catechol 1,2-dioxygenase: catA.
  3-Fluoro-cis,cis-muconate <=> 4-Fluoromuconolactone (R08116, EC 5.5.1.1). Catalysed by muconate cycloisomerase: LN047_23265.
  4-Fluoromuconolactone <=> 2-Maleylacetate. 4-Fluoromuconolactone + H2O <=> 2-Maleylacetate + Hydrofluoric acid (R08121, EC 3.1.1.45). Catalysed by carboxymethylenebutenolidase: LN047_07670, LN047_22160.
  4-Fluorocyclohexadiene-cis,cis-1,2-diol-1-carboxylate <=> 4-Fluorocatechol. 4-Fluorocyclohexadiene-cis,cis-1,2-diol-1-carboxylate + NAD+ <=> 4-Fluorocatechol + NADH + CO2 + H+ (R08113, EC 1.3.1.25). Catalysed by dihydroxycyclohexadiene carboxylate dehydrogenase: LN047_23250.
  (S)-2-Aminobutanoate <=> gamma-L-Glutamyl-L-2-aminobutyrate. ATP + L-Glutamate + (S)-2-Aminobutanoate <=> ADP + Orthophosphate + gamma-L-Glutamyl-L-2-aminobutyrate (R10993, EC 6.3.2.2). Catalysed by glutamate---cysteine ligase: gshA.
  gamma-L-Glutamyl-L-2-aminobutyrate <=> Ophthalmate. ATP + gamma-L-Glutamyl-L-2-aminobutyrate + Glycine <=> ADP + Orthophosphate + Ophthalmate (R10994, EC 6.3.2.3). Catalysed by glutathione synthase: gshB.
  H. pylori KDO2-lipid IVA <=> Stearoyl-KDO2-lipid IVA. Octadecanoyl-[acyl-carrier protein] + H. pylori KDO2-lipid IVA <=> Stearoyl-KDO2-lipid IVA + Acyl-carrier protein (R12193, EC 2.3.1.-). Catalysed by Kdo2-lipid IVA lauroyltransferase/acyltransferase: LN047_27485, LN047_27490.
  Acyl-[acyl-carrier protein] <=> Acyl phosphate. Acyl-[acyl-carrier protein] + Orthophosphate <=> Acyl phosphate + Acyl-carrier protein (R12240, EC 2.3.1.274). Catalysed by phosphate acyltransferase: plsX (LN047_06490).
  Acyl-[acyl-carrier protein] + Malonyl-[acyl-carrier protein] <=> 3-Oxoacyl-[acyl-carrier protein] + CO2 + Acyl-carrier protein (R02768, EC 2.3.1.179). Catalysed by 3-oxoacyl-[acyl-carrier-protein] synthase II: fabF.

Other genes on the map
  ccoN (LN047_17620): cytochrome c oxidase cbb3-type subunit I [K00404; EC 7.1.1.9]
  ccoO (LN047_17615): cytochrome c oxidase cbb3-type subunit II [K00405]
  ccoP (LN047_17605): cytochrome c oxidase cbb3-type subunit III [K00406]
  petA (LN047_00835): ubiquinol-cytochrome c reductase iron-sulfur subunit [K00411; EC 7.1.1.8]
  cydX (LN047_26915): cytochrome bd-I ubiquinol oxidase subunit X [K00424; EC 7.1.1.7]
  atpB (LN047_01965): F-type H+-transporting ATPase subunit a [K02108]
  atpE (LN047_01970): F-type H+-transporting ATPase subunit c [K02110]
  atpA (LN047_01985): F-type H+/Na+-transporting ATPase subunit alpha [K02111; EC 7.1.2.2, 7.2.2.1]
  atpD (LN047_01995): F-type H+/Na+-transporting ATPase subunit beta [K02112; EC 7.1.2.2, 7.2.2.1]
  atpG (LN047_01990): F-type H+-transporting ATPase subunit gamma [K02115]
  ctaD (LN047_01045): cytochrome c oxidase subunit I [K02274; EC 7.1.1.9]
  coxB (LN047_01040): cytochrome c oxidase subunit II [K02275; EC 7.1.1.9]
  cyoD (LN047_22600): cytochrome o ubiquinol oxidase subunit IV [K02300]
  cyoD (LN047_22900): cytochrome o ubiquinol oxidase subunit IV [K02300]
  mtgA (LN047_02850): peptidoglycan glycosyltransferase [K03814; EC 2.4.99.28]
  pbpC (LN047_16810): penicillin-binding protein 1C [K05367; EC 2.4.99.28]
  mrdA (LN047_27075): penicillin-binding protein 2 [K05515; EC 3.4.16.4]

Modules complete in this genome
  Valine/isoleucine biosynthesis, pyruvate => valine / 2-oxobutanoate => isoleucine (M00019)
  Serine biosynthesis, glycerate-3P => serine (M00020)
  Shikimate pathway, phosphoenolpyruvate + erythrose-4P => chorismate (M00022)
  Tryptophan biosynthesis, chorismate => tryptophan (M00023)
  Phenylalanine biosynthesis, chorismate => phenylpyruvate => phenylalanine (M00024)
  Tyrosine biosynthesis, chorismate => HPP => tyrosine (M00025)
  Histidine biosynthesis, PRPP => histidine (M00026)
  Ornithine biosynthesis, glutamate => ornithine (M00028)
  De novo purine biosynthesis, PRPP + glutamine => IMP (M00048)
  Adenine ribonucleotide biosynthesis, IMP => ADP,ATP (M00049)
  Pyrimidine ribonucleotide biosynthesis, UMP => UDP/UTP,CDP/CTP (M00052)
  Cytochrome c oxidase, cbb3-type (M00156)
  Ectoine biosynthesis, aspartate => ectoine (M00033)
  Leucine degradation, leucine => acetoacetate + acetyl-CoA (M00036)
  CMP-KDO biosynthesis, ribulose-5P => CMP-KDO (M00063)
  ADP-LDmanHep biosynthesis, sedoheptulose-7P => ADP-LDmanHep (M00064)
  Histidine degradation, histidine => N-formiminoglutamate => glutamate (M00045)
  NADH:quinone oxidoreductase, prokaryotes (M00144)
  Succinate dehydrogenase, prokaryotes (M00149)
  Citrate cycle, first carbon oxidation, oxaloacetate => 2-oxoglutarate (M00010)
  Citrate cycle, second carbon oxidation, 2-oxoglutarate => oxaloacetate (M00011)
  Glyoxylate cycle (M00012)
  Glycolysis, core module involving three-carbon compounds (M00002)
  Gluconeogenesis, oxaloacetate => fructose-6P (M00003)
  Ubiquinone biosynthesis, prokaryotes, chorismate (+ polyprenyl-PP) => ubiquinol (M00117)
  Glutathione biosynthesis, glutamate => glutathione (M00118)
  Pentose phosphate pathway, non-oxidative phase, fructose-6P => ribose-5P (M00007)
  Proline biosynthesis, glutamate => proline (M00015)
  Lysine biosynthesis, succinyl-DAP pathway, aspartate => lysine (M00016)
  Coenzyme A biosynthesis, pantothenate => CoA (M00120)
  Heme biosynthesis, plants and bacteria, glutamate => heme (M00121)
  Biotin biosynthesis, pimeloyl-ACP/CoA => biotin (M00123)
  Cytochrome bc1 complex respiratory unit (M00151)
  Cytochrome c oxidase, prokaryotes (M00155)
  Galactonate degradation, De Ley-Doudoroff pathway, galactonate => glycerate-3P (M00552)
  Dissimilatory nitrate reduction, nitrate => ammonia (M00530)
  Catechol ortho-cleavage, catechol => 3-oxoadipate (M00568)
  Isoleucine biosynthesis, threonine => 2-oxobutanoate => isoleucine (M00570)
  Pimeloyl-ACP biosynthesis, BioC-BioH pathway, malonyl-ACP => pimeloyl-ACP (M00572)
  F-type ATPase, prokaryotes and chloroplasts (M00157)
  Phosphate acetyltransferase-acetate kinase pathway, acetyl-CoA => acetate (M00579)
  Leucine biosynthesis, 2-oxoisovalerate => 2-oxoisocaproate (M00432)
  Fatty acid biosynthesis, elongation (M00083)
  CAM (Crassulacean acid metabolism), dark (M00168)
  beta-Oxidation (M00087)
  Phosphatidylethanolamine (PE) biosynthesis, PA => PS => PE (M00093)
  dTDP-L-Rha biosynthesis, Glc-1P => dTDP-L-Rha (M00793)
  Lipoic acid biosynthesis, plants and bacteria, octanoyl-ACP => dihydrolipoyl-E2/H (M00881)
  Proline degradation, proline => glutamate (M00970)
  Proline metabolism (M00972)
  UDP-GlcNAc biosynthesis, prokaryotes, Fru-6P => UDP-GlcNAc (M00909)
  Thiamine salvage pathway, HMP/HET => TMP (M00899)
  UDP-MurNAc biosynthesis, Fru-6P => UDP-MurNAc (M00995)
  PreQ1 biosynthesis, GTP => 7-Aminomethyl-7-deazaguanine (M00988)
  Methylcitrate cycle (M00982)
  GDP-Man biosynthesis, Fru-6P => GDP-Man (M01000)
